One subsystem of AGORA 1.03 Ochrobactrum anthropi ATCC 49188, a genome-scale metabolic model of Ochrobactrum anthropi ATCC 49188: 9 reactions and 8 genes.

reaction | equation | compartment | EC | gene rule | PMID
Ferrochelatase, Cytosol | Fe2+ + Protoporphyrin -> 2 proton + Protoheme | cytosol | - | g.1468.peg.3324 | -
Heme O synthase | Farnesyl diphosphate + Water + Protoheme -> Heme O + Diphosphate | cytosol | 2.5.1.- | g.1468.peg.4907 | -
glutamate-1-semialdehyde aminotransferase | L-Glutamate 1-semialdehyde <-> 5-Amino-4-oxopentanoate | cytosol | 5.4.3.8 | g.1468.peg.2066 | -
Porphobilinogen Synthase | 2 5-Amino-4-oxopentanoate -> 2 Water + proton + Porphobilinogen | cytosol | 4.2.1.24 | g.1468.peg.1501 | -
Hydroxymethylbilane Synthase | Water + 4 Porphobilinogen -> Hydroxymethylbilane + 4 Ammonium | cytosol | 2.5.1.61, 4.3.1.8 | g.1468.peg.953 | -
Uroporphyrinogen-Iii Synthase | Hydroxymethylbilane -> Water + Uroporphyrinogen III | cytosol | 4.2.1.75 | g.1468.peg.585 | -
Uroporphyrinogen Decarboxylase (Uroporphyrinogen Iii) | 4 proton + Uroporphyrinogen III -> 4 carbon dioxide + Coproporphyrinogen III | cytosol | 4.1.1.37 | g.1468.peg.4444 | -
Coproporphyrinogen Oxidase (O2 Required) | Coproporphyrinogen III + 2 proton + O2 -> 2 carbon dioxide + 2 Water + Protoporphyrinogen IX | cytosol | 1.3.3.3 | g.1468.peg.676 | -
uroporphyrinogen decarboxylase (uroporphyrinogen I) | UroporphyrinogenI + 4 proton -> 4 carbon dioxide + Coproporphyrinogen I | cytosol | - | g.1468.peg.4444 | -

Subsystem: Heme synthesis